One subsystem of Frondihabitans sp. Leaf304 (dtriadis/ModelSEEDpy), a genome-scale metabolic model of Frondihabitans sp. Leaf304: 8 reactions and 7 genes.
The model file names no subsystems; reactions are grouped by the subsystem or pathway that their identifiers have in BiGG, VMH, KEGG or MetaCyc, so a group may be only a fragment of its pathway.

reaction | equation | compartment | EC | gene rule | PMID
UDP-N-acetylmuramoyl-L-alanyl-D-glutamate:L-lysine gamma-ligase (ADP-forming) | ATP + L-Lysine + UDP-N-acetylmuramoyl-L-alanyl-D-glutamate => ADP + Phosphate + H+ + UDP-N-acetylmuramoyl-L-alanyl-D-glutamyl-L-lysine | cytosol | 6.3.2.7 | ASF54_RS00600 | -
UDP-N-acetylmuramoyl-L-alanyl-D-glutamyl-L-lysine:alanyl-D-alanine | ATP + Ala-Ala + UDP-N-acetylmuramoyl-L-alanyl-gamma-D-glutamyl-L-lysine => ADP + Phosphate + H+ + UDPMurAc(oyl-L-Ala-D-gamma-Glu-L-Lys-D-Ala-D-Ala) | cytosol | 6.3.2.10 | ASF54_RS00605 | -
UDPMurAc(oyl-L-Ala-D-gamma-Glu-L-Lys-D-Ala-D-Ala):undecaprenyl-phosphate phospho-N-acetylmuramoyl-pentapeptide-transferase | Undecaprenylphosphate + UDPMurAc(oyl-L-Ala-D-gamma-Glu-L-Lys-D-Ala-D-Ala) <=> UMP + MurAc(oyl-L-Ala-D-gamma-Glu-L-Lys-D-Ala-D-Ala)-diphospho- undecaprenol | cytosol | 2.7.8.13 | ASF54_RS00610 | -
UDP-N-acetylmuramoyl-L-alanyl-gamma-D-glutamyl-meso-2,6-diaminopimeloyl-D-alanyl-D-alanine:undecaprenyl-phosphate phospho-N-acetylmuramoyl-pentapeptide-transferase | Undecaprenylphosphate + UDP-N-acetylmuramoyl-L-alanyl-D-glutamyl-6-carboxy-L-lysyl-D-alanyl- D-alanine <=> UMP + Undecaprenyl-diphospho-N-acetylmuramoyl-L-alanyl-D-glutamyl-meso-2-6-diaminopimeloyl-D-alanyl-D-alanine | cytosol | 2.7.8.13 | ASF54_RS00610 | -
UDP-N-acetyl-D-glucosamine:undecaprenyl-diphospho-N-acetylmuramoyl-L-alanyl-gamma-D-glutamyl-meso-2,6-diaminopimeloyl-D-alanyl-D-alanine 4-beta-N-acetylglucosaminlytransferase | UDP-N-acetylglucosamine + Undecaprenyl-diphospho-N-acetylmuramoyl-L-alanyl-D-glutamyl-meso-2-6-diaminopimeloyl-D-alanyl-D-alanine <=> UDP + Undecaprenyl-diphospho-N-acetylmuramoyl--N-acetylglucosamine-L-ala-D-glu-meso-2-6-diaminopimeloyl-D-ala-D-ala | cytosol | 2.4.1.227 | ASF54_RS00625 | -
UDP-N-acetyl-D-glucosamine:N-acetyl-alpha-D-muramyl(oyl-L-Ala-gamma-D-Glu-L-Lys-D-Ala-D-Ala)-diphosphoundecaprenol 4-beta-N-acetylglucosaminlytransferase | UDP-N-acetylglucosamine + MurAc(oyl-L-Ala-D-gamma-Glu-L-Lys-D-Ala-D-Ala)-diphospho- undecaprenol <=> UDP + Undecaprenyl-diphospho-N-acetylmuramoyl-(N-acetylglucosamine)-L-alanyl-gamma-D-glutamyl-L-lysyl-D-alanyl-D-alanine | cytosol | 2.4.1.227 | ASF54_RS00625 | -
Undecaprenyl-diphospho-N-acetylmuramoyl-(N-acetylglucosamine)-L-alanyl-gamma-D-glutamyl-L-lysyl-D-alanyl-D-alanine:ammonia ligase (ADP-forming) | ATP + NH3 + Undecaprenyl-diphospho-N-acetylmuramoyl-(N-acetylglucosamine)-L-alanyl-gamma-D-glutamyl-L-lysyl-D-alanyl-D-alanine => ADP + Phosphate + H+ + Undecaprenyl-diphospho-N-acetylmuramoyl-(N-acetylglucosamine)-L-alanyl-D-isoglutaminyl-L-lysyl-D-alanyl-D-alanine | cytosol | 6.3.5.- | ASF54_RS01930 or ASF54_RS01955 | -
Undecaprenyl-diphosphate phosphohydrolase | H2O + Bactoprenyl diphosphate => Phosphate + 2 H+ + Undecaprenylphosphate | cytosol | 3.6.1.27 | ASF54_RS00910 | -

Genes: ASF54_RS00625, ASF54_RS00610, ASF54_RS00600, ASF54_RS01930, ASF54_RS01955, ASF54_RS00605, ASF54_RS00910

Subsystem: Peptidoglycan biosynthesis